GCF_020709465.1 (pascalaldo/bigg_models_data): genome-scale metabolic model of an organism or community that the file does not name
File GCF_020709465.1.xml in the GitHub repository pascalaldo/bigg_models_data.

The model has 1385 reactions, 865 metabolites and 926 genes. Metabolites by compartment: cytosol 597, extracellular space 184, periplasm 84.
The model file names no subsystems; reactions are grouped by the subsystem or pathway that their identifiers have in BiGG, VMH, KEGG or MetaCyc, so a group may be only a fragment of its pathway.

Subsystems (reactions, genes):
- Reactions with no subsystem: 196, 9
- Transport: 124, 179
- Nucleotide Salvage Pathway: 94, 85
- Alternate Carbon Metabolism: 83, 115
- Cofactor and Prosthetic Group Biosynthesis: 74, 73
- Transport, Inner Membrane: 59, 60
- Nucleotide Metabolism: 42, 13
- Amino Acid Metabolism: 30, 6
- Transport, extracellular: 29, 52
- Inorganic Ion Transport and Metabolism: 27, 19
- Glycolysis / Gluconeogenesis: 25, 39
- Transport, Outer Membrane Porin: 25, 2
- Purine and Pyrimidine Biosynthesis: 22, 30
- Methionine Metabolism: 21, 26
- Pyrimidine metabolism: 20, 8
- Arginine and proline metabolism: 19, 18
- Cell Envelope Biosynthesis: 18, 26
- Tyrosine, Tryptophan, and Phenylalanine Metabolism: 18, 23
- Valine, leucine, and isoleucine metabolism: 17, 15
- Murein Recycling: 16, 11
- Pyruvate metabolism: 14, 27
- Pentose phosphate pathway: 14, 37
- Butanoate metabolism: 13, 11
- Transport, Outer Membrane: 13, 0
- Cofactor and Prosthetic Group Metabolism: 13, 14
- ATP-driven transport: 13, 20
- Threonine and Lysine Metabolism: 13, 20
- Histidine metabolism: 11, 13
- Glycerophospholipid metabolism: 11, 9
- Murein Biosynthesis: 10, 6
- Starch and sucrose metabolism: 9, 12
- Alanine and Aspartate Metabolism: 9, 15
- Carbohydrates and related molecules: 9, 8
- Secondary transporters: 9, 7
- Glycine and Serine Metabolism: 9, 15
- Folate Metabolism: 9, 6
- Carbohydrate Metabolism: 8, 9
- Fructose and mannose metabolism: 8, 13
- Citric Acid Cycle: 8, 6
- Transport, ABC system: 8, 3
- Nucleotides and nucleic acids: 7, 3
- Purine metabolism: 7, 4
- Oxidative Phosphorylation: 7, 15
- Amino acids and related molecules: 7, 7
- Transport of unknown mechanism: 6, 0
- PEP-dependent transporter: 6, 27
- Glutamate metabolism: 6, 12
- Metabolite Repair: 6, 1
- Central Metabolism: 5, 4
- Membrane Lipid Metabolism: 5, 11
- Fatty Acid Degradation: 5, 1
- Cysteine Metabolism: 5, 17
- Alternate Carbon and Nitrogen source, Dipeptide Metabolism: 5, 1
- Lipids: 4, 4
- PHAs Metabolism: 4, 0
- Lysine biosynthesis: 4, 3
- Phenylalanine, tyrosine and tryptophan biosynthesis: 4, 4
- Galactose metabolism: 4, 4
- NAD Metabolism: 4, 6
- Exchange and demand reactions: 3, 0
- TCA cycle: 3, 2
- Stickland Reaction: 3, 3
- Glycerolipid metabolism: 3, 4
- Glycine, serine and threonine metabolism: 3, 2
- Nicotinate and nicotinamide metabolism: 3, 2
- Oxidoreduction of electron transfer metabolites: 3, 4
- Valine, leucine and isoleucine degradation: 3, 3
- Lipid Metabolism: 3, 3
- Anaplerotic Reactions: 3, 3
- Cell Wall/Membrane/Envelope Metabolism: 3, 3
- Phosphonate and phosphate metabolism: 3, 4
- Fatty Acid Metabolism: 2, 1
- Energy Production and Conversion: 2, 2
- Nucleotides: 2, 1
- aminophosphonate metabolism: 2, 1
- Coenzymes and prosthetic groups: 2, 1
- Purine metabolism (De novo): 2, 2
- Vitamin B12 and protoheme metabolism: 2, 1
- Aromatic Compound degradation: 2, 0
- Cell Envelope Biosynthesis, Cellulose Metabolism: 2, 0
- ROS Detoxification: 2, 2
- Alternate Carbon and Nitrogen source, Amines and Polyamines Metabolism: 2, 1
- Redox Metabolism: 2, 1
- Folate biosynthesis: 2, 0
- Alternate Carbon source: 2, 4
- Glyoxylate Metabolism: 2, 3
- Nitrite metabolism: 2, 1
- Amino acid metabolism: Valine, Leucine and Isoleucine biosynthesis: 2, 1
- Mannitol Metabolism: 2, 1
- Alanine, aspartate and glutamate metabolism: 2, 1
- Vitamins and Cofactor Biosynthesis: 2, 2
- Biomass and maintenance functions: 2, 1
- Alternate Carbon: 1, 1
- Pantothenate and CoA biosynthesis: 1, 0
- Aromatic Acid Breakdown: 1, 1
- Riboflavin metabolism: 1, 3
- Alternate Carbon, Butanediol Metabolism: 1, 2
- IMP Biosynthesis: 1, 1
- Cofactor and Prosthetic Group Biosynthesis, Pantothenate and CoA Biosynthesis: 1, 1
- Pentose and glucuronate interconversions: 1, 3
- Lysine degradation: 1, 0
- Energy Metabolism: 1, 1
- Transport, solvent extrusion: 1, 2
- Phosphate and sulfur: 1, 0
- Iron uptake and metabolism: 1, 0
- Membrane bioenergetics: 1, 1
- Putative Transporters: 1, 1
- Glutathione metabolism: 1, 1
- Hydrogen production: 1, 0
- Glyoxylate and dicarboxylate metabolism: 1, 1
- Citrate cycle (TCA cycle): 1, 1
- Terpenoid backbone biosynthesis: 1, 1
- Methylglyoxal Metabolism: 1, 0
- Inositol phosphate metabolism: 1, 0
- Sulfur metabolism: 1, 0
- Cofactor biosynthesis: Folate biosynthesis: 1, 1
- beta-Alanine metabolism: 1, 1
- Other: 1, 0
- Nitrogen metabolism: 1, 1
- CoA Biosynthesis: 1, 1
- Translation: 1, 0
- Raffinose Metabolism: 1, 1
- Thiamine metabolism: 1, 0
- Tryptophan metabolism: 1, 1
- Aminosugar metabolism: 1, 0
- Amino sugar and nucleotide sugar metabolism: 1, 1
- Pyrimidine catabolism: 1, 1
- Channel-type facilitator: 1, 4

Biomass reaction Biomass reaction: 0.000223 10-Formyltetrahydrofolate + 0.513689 L-Alanine + 0.000223 S-Adenosyl-L-methionine + 0.295792 L-Arginine + 0.241055 L-Asparagine + 0.241055 L-Aspartate + 54.1248 ATP + 0.005205 Calcium + 0.005205 Chloride + 0.000576 Coenzyme A + 0.0001 Co2+ + 0.133508 CTP + 0.000709 Copper + 0.09158 L-Cysteine + 0.026166 DATP + 0.027017 DCTP + 0.027017 DGTP + 0.026166 DTTP + 0.000223 Flavin adenine dinucleotide oxidized + 0.006715 Fe2+ + 0.007808 Iron (Fe3+) + 0.26316 L-Glutamine + 0.26316 L-Glutamate + 0.612638 Glycine + 0.215096 GTP + 48.6015 H2O + 0.094738 L-Histidine + 0.290529 L-Isoleucine + 0.195193 Potassium + 0.450531 L-Leucine + 0.343161 L-Lysine + 0.153686 L-Methionine + 0.008675 Magnesium + 0.000223 5,10-Methylenetetrahydrofolate + 0.000691 Manganese + 0.0001 Menaquinol 8 + 0.001831 Nicotinamide adenine dinucleotide + 0.000447 Nicotinamide adenine dinucleotide phosphate + 0.185265 L-Phenylalanine + 0.221055 L-Proline + 0.000223 Pyridoxal 5'-phosphate + 0.000223 Riboflavin C17H20N4O6 + 0.215792 L-Serine + 0.004338 Sulfate + 0.000223 5,6,7,8-Tetrahydrofolate + 0.000223 Thiamine diphosphate + 0.253687 L-Threonine + 0.056843 L-Tryptophan + 0.137896 L-Tyrosine + 0.1 Undecaprenyl-diphospho-N-acetylmuramoyl-(N-acetylglucosamine)-L-ala-D-glu-meso-2,6-diaminopimeloyl-D-ala-D-ala + 0.144104 UTP + 0.423162 L-Valine + 0.000341 Zinc => 53.95 ADP + 53.95 H+ + 53.9457 Phosphate + 0.773903 Diphosphate